# Flagellar assembly - Alteromonas mediterranea UM4b
KEGG pathway amad02040
Organism: Alteromonas mediterranea UM4b (Prokaryotes > Bacteria > other Gammaproteobacteria > Alteromonas)
Genes are placed on KEGG's reference pathway by orthology. The organism may not use every step.
Class: Cellular Processes > Cell motility

Genes:
- I636_05280: flagellar hook-basal body protein [K02408]
- fliF (I636_05285): flagellar MS-ring protein [K02409]
- fliG (I636_05290): flagellar motor switch protein G [K02410]
- fliH (I636_05295): flagellar assembly protein H [K02411]
- fliI (I636_05300): flagellum-specific ATP synthase [K02412; EC 7.4.2.8]
- I636_05305: flagellar biosynthesis chaperone [K02413]
- I636_05310: polar flagellar hook-length control protein FliK [K02414]
- I636_00325: flagellar basal body-associated protein FliL-like protein [K02415]
- fliL (I636_05315): flagellar basal body-associated protein FliL [K02415]
- fliM (I636_05320): flagellar motor switch protein FliM [K02416]
- fliN (I636_05325): flagellar motor switch protein [K02417]
- I636_05330: polar flagellar assembly protein FliO [K02418]
- fliP (I636_05335): flagellar biosynthesis protein FliP [K02419]
- I636_05340: flagellar biosynthesis [K02420]
- fliR (I636_05345): flagellar biosynthesis protein FliR [K02421]
- flhA (I636_05355): flagellar biosynthesis protein FlhA [K02400]
- I636_05350: flagellar biosynthesis protein [K02401]
- flgA (I636_05035): flagellar basal body P-ring biosynthesis protein FlgA [K02386]
- I636_05050: flagellar basal-body rod protein FlgB [K02387]
- I636_05055: flagellar basal-body rod protein FlgC [K02388]
- I636_05060: flagellar basal body rod modification protein [K02389]
- flgE (I636_05065): flagellar hook protein FlgE [K02390]
- I636_05070: flagellar basal-body rod protein FlgF [K02391]
- flgG (I636_05075): flagellar basal body rod protein FlgG [K02392]
- flgH (I636_05080): flagellar basal body L-ring protein [K02393]
- flgI (I636_05085): flagellar basal body P-ring protein [K02394]
- I636_05090: flagellar biosynthesis [K02395]
- I636_05095: flagellar hook-associated protein FlgK [K02396]
- I636_05100: flagellar hook-associated protein FlgL [K02397]
- I636_05015: hypothetical protein [K09860]
- I636_17240: sodium-type flagellar motor component [K21217]
- I636_06500: sodium-type flagellar protein MotY [K21218]
- I636_05110: flagellin-like protein [K02406]
- I636_05125: flagellin-like protein [K02406]
- I636_05260: flagellin-like protein [K02406]
- I636_17070: flagellin [K02406]
- I636_05135: flagellar hook-associated 2-like protein [K02407]
- I636_05140: flagellar protein FliS [K02422]
- I636_12920: flagellar motor protein PomA [K02556]
- motB (I636_12915): flagellar motor protein MotB [K02557]
- I636_05025: negative regulator of flagellin synthesis FlgM [K02398]
- I636_05020: flagellar protein FlgN [K02399]
- I636_03455: RNA polymerase sigma factor [K03086]
- I636_05265: polar flagellar protein FlaK [K10941]
- I636_06265: transcriptional activator [K02403]
- I636_06260: transcriptional activator [K02402]
- I636_03895: RNA polymerase sigma-54 factor [K03092]
- I636_05275: flagellar regulatory protein [K10943]
